Cardiolipin Biosynthesis CL(a-13:0/a-15:0/i-16:0/i-16:0) (SMP0044156, PW045060)

Organism: Homo sapiens
Category: Metabolite Pathway / Disease

Steps:
1. NADH + Dihydroxyacetone phosphate + Hydrogen Ion => NAD + Glycerol 3-phosphate; catalysed by Glycerol-3-phosphate dehydrogenase [NAD(+)], cytoplasmic (GPD1)
2. Anteisotridecanoyl-CoA + Glycerol 3-phosphate => Coenzyme A + LPA(a-13:0/0:0); catalysed by Glycerol-3-phosphate acyltransferase 1, mitochondrial (GPAM)
3. Anteisopentadecanoyl-CoA + LPA(a-13:0/0:0) => Coenzyme A + PA(a-13:0/a-15:0); catalysed by 1-acyl-sn-glycerol-3-phosphate acyltransferase epsilon (AGPAT5)
4. Cytidine triphosphate + PA(a-13:0/a-15:0) => CDP-DG(a-13:0/a-15:0) + Pyrophosphate; catalysed by Phosphatidate cytidylyltransferase 2 (CDS2); EC 2.7.7.41
5. CDP-DG(a-13:0/a-15:0) + Glycerol 3-phosphate => Cytidine monophosphate + PGP(a-13:0/a-15:0); catalysed by CDP-diacylglycerol--glycerol-3-phosphate 3-phosphatidyltransferase, mitochondrial (PGS1); EC 2.7.8.5
6. Water + PGP(a-13:0/a-15:0) => PG(a-13:0/a-15:0) + Phosphate; catalysed by Phosphatidylglycerophosphatase and protein-tyrosine phosphatase 1 (PTPMT1)
7. PG(a-13:0/a-15:0) + CDP-DG(i-16:0/i-16:0) => Cytidine monophosphate + CL(a-13:0/a-15:0/i-16:0/i-16:0); catalysed by Cardiolipin synthase (CRLS1)

Linked pathways:
Glycolysis via Dihydroxyacetone phosphate

Proteins:
Phosphatidate cytidylyltransferase 2 (CDS2, O95674); Cardiolipin synthase (CRLS1, Q9UJA2); CDP-diacylglycerol--glycerol-3-phosphate 3-phosphatidyltransferase, mitochondrial (PGS1, Q32NB8); Glycerol-3-phosphate acyltransferase 1, mitochondrial (GPAM, Q9HCL2); Glycerol-3-phosphate dehydrogenase [NAD(+)], cytoplasmic (GPD1, P21695); Phosphatidylglycerophosphatase and protein-tyrosine phosphatase 1 (PTPMT1, Q8WUK0); 1-acyl-sn-glycerol-3-phosphate acyltransferase epsilon (AGPAT5, Q9NUQ2)

Metabolites:
Anteisopentadecanoyl-CoA; Anteisotridecanoyl-CoA; CDP-DG(a-13:0/a-15:0); CDP-DG(i-16:0/i-16:0); CL(a-13:0/a-15:0/i-16:0/i-16:0); Coenzyme A; Cytidine monophosphate; Cytidine triphosphate; Dihydroxyacetone phosphate; Glycerol 3-phosphate; Hydrogen Ion; LPA(a-13:0/0:0); NAD; NADH; PA(a-13:0/a-15:0); PG(a-13:0/a-15:0); PGP(a-13:0/a-15:0); Phosphate; Pyrophosphate; Water

Summary:
Cardiolipin (CL) is an important component of the inner mitochondrial membrane where it constitutes about 20% of the total lipid composition. It is essential for the optimal function of numerous enzymes that are involved in mitochondrial energy metabolism. (Wikipedia) Cardiolipin biosynthesis occurs mainly in the mitochondria, but there also exists an alternative synthesis route for CDP-diacylglycerol that takes place in the endoplasmic reticulum. This second route may supplement this pathway. All membrane-localized enzymes are coloured dark green in the image. First, dihydroxyacetone phosphate (or glycerone phosphate) from glycolysis is used by the cytosolic enzyme glycerol-3-phosphate dehydrogenase [NAD(+)] to synthesize sn-glycerol 3-phosphate. Second, the mitochondrial outer membrane enzyme glycerol-3-phosphate acyltransferase esterifies an acyl-group to the sn-1 position of sn-glycerol 3-phosphate to form 1-acyl-sn-glycerol 3-phosphate (lysophosphatidic acid or LPA). Third, the enzyme 1-acyl-sn-glycerol-3-phosphate acyltransferase converts LPA into phosphatidic acid (PA or 1,2-diacyl-sn-glycerol 3-phosphate) by esterifying an acyl-group to the sn-2 position of the glycerol backbone. PA is then transferred to the inner mitochondrial membrane to continue cardiolipin synthesis. Fourth, magnesium-dependent phosphatidate cytidylyltransferase catalyzes the conversion of PA into CDP-diacylglycerol. Fifth, CDP-diacylglycerol--glycerol-3-phosphate 3-phosphatidyltransferase synthesizes phosphatidylglycerophosphate (PGP). Sixth, phosphatidylglycerophosphatase and protein-tyrosine phosphatase dephosphorylates PGP to form phosphatidylglycerol (PG). Last, cardiolipin synthase catalyzes the synthesis of cardiolipin by transferring a phosphatidyl group from a second CDP-diacylglycerol to PG. It requires a divalent metal cation cofactor. Newly synthesized cardiolipins undergo remodeling, a process carried out by the enzyme tafazzin. A mutated tafazzin gene disrupts this post-synthetic remodeling and causes Barth syndrome (BTHS), an X-linked human disease (PMID: 16973164). BTHS patients seem to lack acyl specificity and consequently, many potential cardiolipin species can exist (PMID: 16226238).

References:
PMID 16678169, PMID 21173190, PMID 22409430, PMID 18238778, PMID 16460752, PMID 24549054, PMID 7772607, PMID 14702039, PMID 17974005